Cardiolipin Biosynthesis CL(i-16:0/i-16:0/20:0/22:0) (PW546223)

Organism: Mus musculus
Category: Metabolic
Propagated by homology from PW466921

Description:
Cardiolipin (CL) is an important component of the inner mitochondrial membrane where it constitutes about 20% of the total lipid composition. It is essential for the optimal function of numerous enzymes that are involved in mitochondrial energy metabolism (Wikipedia). Cardiolipin biosynthesis occurs mainly in the mitochondria, but there also exists an alternative synthesis route for CDP-diacylglycerol that takes place in the endoplasmic reticulum. This second route may supplement this pathway. All membrane-localized enzymes are coloured dark green in the image. First, dihydroxyacetone phosphate (or glycerone phosphate) from glycolysis is used by the cytosolic enzyme glycerol-3-phosphate dehydrogenase [NAD(+)] to synthesize sn-glycerol 3-phosphate. Second, the mitochondrial outer membrane enzyme glycerol-3-phosphate acyltransferase esterifies an acyl-group to the sn-1 position of sn-glycerol 3-phosphate to form 1-acyl-sn-glycerol 3-phosphate (lysophosphatidic acid or LPA). Third, the enzyme 1-acyl-sn-glycerol-3-phosphate acyltransferase converts LPA into phosphatidic acid (PA or 1,2-diacyl-sn-glycerol 3-phosphate) by esterifying an acyl-group to the sn-2 position of the glycerol backbone. PA is then transferred to the inner mitochondrial membrane to continue cardiolipin synthesis. Fourth, magnesium-dependent phosphatidate cytidylyltransferase catalyzes the conversion of PA into CDP-diacylglycerol. Fifth, CDP-diacylglycerol--glycerol-3-phosphate 3-phosphatidyltransferase synthesizes phosphatidylglycerophosphate (PGP). Sixth, phosphatidylglycerophosphatase and protein-tyrosine phosphatase dephosphorylates PGP to form phosphatidylglycerol (PG). Last, cardiolipin synthase catalyzes the synthesis of cardiolipin by transferring a phosphatidyl group from a second CDP-diacylglycerol to PG. It requires a divalent metal cation cofactor.

Reactions among these elements:
1. Dihydroxyacetone phosphate + NADH => Glycerol 3-phosphate + NAD; enzyme: Glycerol-3-phosphate dehydrogenase [NAD(+)], cytoplasmic (Gpd1)

Proteins:
Glycerol-3-phosphate dehydrogenase [NAD(+)], cytoplasmic (Gpd1, P13707); Glycerol-3-phosphate dehydrogenase [NAD(+)], cytoplasmic (Gpd1, Q5DTS5); 1-Acyl-sn-glycerol-3-phosphate acyltransferase epsilon (Agpat5, Q9D1E8); 1-acyl-sn-glycerol-3-phosphate acyltransferase epsilon (Agpat5, Q8CGN6); Phosphatidate cytidylyltransferase 2 (Cds2, Q99L43); Phosphatidate cytidylyltransferase 2 (Cds2, Q6NSU1); CDP-diacylglycerol--glycerol-3-phosphate 3-phosphatidyltransferase, mitochondrial (Pgs1, Q8BHF7); CDP-diacylglycerol--glycerol-3-phosphate 3-phosphatidyltransferase, mitochondrial (Pgs1, Q8R4R7); Phosphatidylglycerophosphatase and protein-tyrosine phosphatase 1 (Ptpmt1, Q66GT5); Phosphatidylglycerophosphatase and protein-tyrosine phosphatase 1 (Ptpmt1, Q9D622); Glycerol-3-phosphate acyltransferase; Cardiolipin synthase

Genes in the diagram:
Gpam, Crls1

Metabolites:
CDP-DG(20:0/22:0); CDP-DG(i-16:0/i-16:0); Coenzyme A; Cytidine monophosphate; Cytidine triphosphate; Dihydroxyacetone phosphate; Glycerol 3-phosphate; Hydrogen Ion; Isohexadecanoyl-CoA; NAD; NADH; PG(16:0/16:0); Phosphate; Pyrophosphate; Water